AGORA2 Escherichia coli FRIK920, a genome-scale metabolic model of Escherichia coli FRIK920: subsystems with one or two reactions

Polycyclic aromatic hydrocarbon degradation
- 1-Hydroxy-2-naphthoate + 2 H+ + NADH + O2 => 1,2-Naphthalenediol + CO2 + H2O + NAD+ in the cytosol. Salicylate hydroxylase (EC 1.14.13.1), encoded by WP_000170147.1.
- H+ + NADH + O2 + Salicylic acid, o-Hydroxybenzoic acid => Catechol + CO2 + H2O + NAD+ in the cytosol. salicylate,NADH:oxygen oxidoreductase (1-hydroxylating, decarboxylating) (EC 1.14.13.1), encoded by WP_000170147.1.

Zeatin biosynthesis
- ATP + Dimethylallyl diphosphate + H+ <=> Isopentenyladenosine-5-triphosphate + Diphosphate in the cytosol. 2-Isopentenyl-diphosphate:ATP delta2-isopentenyltransferase, encoded by ECFRIK920_RS22975 or WP_000764731.1.
- ADP + Dimethylallyl diphosphate + H+ <=> Isopnetenyladenosine-5-diphosphate + Diphosphate in the cytosol. 2-Isopentenyl-diphosphate:ADP delta2-isopentenyltransferase, encoded by WP_000764731.1 or ECFRIK920_RS22975.

Toluene degradation
- (Hydroxymethylphenyl)succinyl-CoA + NAD+ <=> Benzoylsuccinyl-CoA + H+ + NADH in the cytosol. (3S)-3-Hydroxyacyl-CoA:NAD+ oxidoreductase, encoded by ECFRIK920_RS26005 or ECFRIK920_RS17825.
- 4-Methylmuconolactone <=> 3-Methylmuconolactone in the cytosol. 4-Carboxymethyl-4-methylbut-2-en-1,4-olide methylmutase, encoded by WP_001295318.1.

Carbon fixation pathways in prokaryotes
- 3-hydroxypropanoyl-CoA(4-) <=> H2O + acryloyl-CoA(4-) in the cytosol. 3-Hydroxypropionyl-CoA hydro-lyase, encoded by (ECFRIK920_RS26005 or ECFRIK920_RS17825) or (WP_001069467.1 or ECFRIK920_RS14040).

Glycine, serine and threonine metabolism
- 2-Aminobut-2-enoate + H2O <=> 2-Oxobutanoate + Ammonium in the cytosol. 2-Aminobut-2-enoate aminohydrolase (spontaneous), encoded by ECFRIK920_RS14290.

Atrazine degradation
- Biuret + H2O <=> Allophanate + Ammonium in the cytosol. biuret amidohydrolase, encoded by ECFRIK920_RS23505 or WP_000114984.1.
- Biuret + H2O + H+ <=> CO2 + Ammonium + Urea in the cytosol. Biuret amidohydrolase, encoded by ECFRIK920_RS23505 or WP_000114984.1.

Transport, extracellular
- Benzamide [extracellular space] <=> Benzamide [periplasm]. Benzamide diffusion extracellular to periplasm, no gene assigned.

C5-branched dibasic acid metabolism
- (3S)-Citryl-CoA <=> Acetyl-CoA + H+ + Oxaloacetate in the cytosol. (3S)-citryl-CoA oxaloacetate-lyase (acetyl-CoA-forming), encoded by WP_000478717.1 or ECFRIK920_RS09135.

Oxidative phosphorylation
- 2 Ferrocytochrome C + Hydrogen peroxide + 2 H+ => 2 Ferricytochrome c + 2 H2O in the cytosol. Cytochrome c peroxidase (EC 1.11.1.5), encoded by WP_000784815.1.
- H2O + Diphosphate => H+ + 2 phosphate in the cytosol. Inorganic Diphosphatase (EC 3.6.1.1), encoded by WP_000055075.1 or ECFRIK920_RS28670.

Steroid metabolism
- 25(S)-trihydroxycoprostanoyl-CoA + NAD+ <=> 3a,7a-Dihydroxy-5b-24-oxocholestanoyl-CoA + H+ + NADH in the cytosol. 3alpha,7alpha,24-trihydroxy-5beta-cholestanoyl-CoA oxidoreductase (NAD), encoded by ECFRIK920_RS26005 or ECFRIK920_RS17825.
- 11-deoxycorticosterone <=> 20-Hydroxy-3-oxopregn-4-en-21-al in the cytosol. 11-Deoxycorticosterone ketol-isomerase, encoded by WP_001033898.1 or ECFRIK920_RS20985.

Biosynthesis of siderophore group nonribosomal peptides
- H2O + Isochorismate => 2,3-Dihydro-2,3-dihydroxybenzoate + Pyruvate in the cytosol. isochorismatase (EC 3.3.2.1), encoded by ECFRIK920_RS04785 or WP_000891621.1.
- 2,3-Dihydro-2,3-dihydroxybenzoate + NAD+ <=> 2,3-Dihydroxybenzoate + H+ + NADH in the cytosol. 2,3-dihydro-2,3-dihydroxybenzoate dehydrogenase (EC 1.3.1.28), encoded by ECFRIK920_RS04790.

Polyketide sugar unit biosynthesis
- CDP-4-dehydro-3-6-dideoxy-D-glucose + H2O + NAD+ <=> CDP-4-dehydro-6-deoxy-D-glucose + H+ + NADH in the cytosol. CDP-4-dehydro-3,6-dideoxy-D-glucose:NAD+ 3-oxydoreductase, encoded by WP_000667043.1 or WP_000643340.1.
- CDP-4-dehydro-3-6-dideoxy-D-glucose + H2O + NADP+ <=> CDP-4-dehydro-6-deoxy-D-glucose + H+ + NADPH in the cytosol. CDP-4-dehydro-3,6-dideoxy-D-glucose:NADP+ 3-oxydoreductase, encoded by WP_000667043.1 or WP_000643340.1.

Nicotine degradation
- 2,3-Dimethylmalate <=> Propionate + Pyruvate in the cytosol. 2,3-Dimethylmalate pyruvate-lyase, encoded by WP_000640002.1.

Diterpenoid biosynthesis
- 2-Oxoglutarate + Gibberellin A9 + O2 <=> CO2 + Gibberellin A4 + Succinate in the cytosol. (Gibberellin-9),2-oxoglutarate:oxygen oxidoreductase (3beta-hydroxylating), encoded by WP_000004024.1.
- 2-Oxoglutarate + Gibberellin 20 + O2 => CO2 + Gibberellin 1 + Succinate in the cytosol. (Gibberellin-20),2-oxoglutarate:oxygen oxidoreductase (3beta-hydroxylating), encoded by WP_000004024.1.

Heparan sulfate degradation
- H2O + Lactulose => D-Fructose + D-Galactose in the cytosol. B-galactosidase (Lactulose), encoded by 1005483.3.4485_12.peg or 1005483.3.685_12.peg.

tRNA Charging
- L-Glutamyl-tRNA(Glu) + H+ + NADPH => L-Glutamate 1-semialdehyde + NADP+ + tRNA (Glu) in the cytosol. glutamyl-tRNA reductase (EC 1.2.1.70), encoded by WP_001299679.1 or ECFRIK920_RS10115.
- ATP + L-glutamate + tRNA (Glu) => AMP + L-Glutamyl-tRNA(Glu) + Diphosphate in the cytosol. Glutamyl-tRNA synthetase (EC 6.1.1.17), encoded by ECFRIK920_RS18120.

Glycosphingolipid metabolism
- gibberellin A1(1-) + H2O => GA2 + D-Galactose in the cytosol. Beta-Galactosidase (EC 3.2.1.23), encoded by ECFRIK920_RS03515 or WP_000177948.1.

Arachidonic acid metabolism
- 5(S)-HPETE(1-) + 2 Reduced glutathione => 5(S)-HETE + Oxidized glutathione + H2O in the cytosol. Glutathione Peroxidase (EC 1.11.1.9), encoded by WP_001154193.1 or ECFRIK920_RS13010.

Bile acid synthesis
- 3a,7a-Dihydroxy-5b-24-oxocholestanoyl-CoA + CoA => chenodeoxycholoyl coenzyme a + Propanoyl-CoA in the cytosol. Propanoyl Coenzyme A C-Acyltransferase cytosolic, encoded by ECFRIK920_RS03505 or WP_001301800.1.
- NAD+ + 5beta-cholestane-3alpha,7alpha,26-triol <=> H+ + NADH + 3alpha,7alpha-dihydroxy-5beta-cholestan-26-al in the cytosol. Alcohol Dehydrogenase Bile Acid Biosynthesis, encoded by ECFRIK920_RS03425 or ECFRIK920_RS10265 or ECFRIK920_RS25190 or ECFRIK920_RS27615 or ECFRIK920_RS28850.

Histone phosphorylation
- Protein serine <=> [Protein]-D-serine in the cytosol. [Protein]-L-serine epimerase, encoded by WP_000201819.1 or ECFRIK920_RS26720.
- ATP + Protein histidine => ADP + H+ + Protein N-pros-phosphohistidine in the cytosol. ATP:protein-L-histidine N(pi)-phosphotransferase, encoded by ECFRIK920_RS22640 or WP_000095707.1 or ECFRIK920_RS17605.

Limonene and pinene degradation
- cis-2-Methyl-5-isopropylhexa-2,5-dienal + H2O + NAD+ <=> cis-2-Methyl-5-isopropylhexa-2,5-dienoic acid + 2 H+ + NADH in the cytosol. cis-2-Methyl-5-isopropylhexa-2,5-dienal dehydrogenase, encoded by WP_000799956.1 or ECFRIK920_RS24165.
- H2O + NAD+ + trans-2-Methyl-5-isopropylhexa-2,5-dienal <=> 2 H+ + NADH + trans-2-Methyl-5-isopropylhexa-2,5-dienoic acid in the cytosol. trans-2-Methyl-5-isopropylhexa-2,5-dienal dehydrogenase, encoded by WP_000799956.1 or ECFRIK920_RS24165.

D-Arginine and D-ornithine metabolism
- Ornithine <=> D-ornithinium(1+) in the cytosol. Ornithine racemase, encoded by ECFRIK920_RS26005 or ECFRIK920_RS17825.

Cyanoamino acid metabolism
- (Z)-Phenylacetaldehyde oxime <=> Benzyl cyanide + H2O in the cytosol. (Z)-phenylacetaldehyde-oxime hydro-lyase, encoded by ECFRIK920_RS27755 or WP_000197865.1 or ECFRIK920_RS10030.

CoA catabolism
- H2O + pantetheine => cysteaminium + (R)-Pantothenate in the cytosol. (R)-Pantetheine Amidohydrolase (EC 3.5.1.92), encoded by ECFRIK920_RS13440 or WP_000368529.1.
- N-[(R)-pantothenoyl]-L-cysteinate + ATP <=> N-((R)-4-Phosphopantothenoyl)-L-cysteine + ADP + H+ in the cytosol. ATP:Pantothenate 4-Phosphotransferase (EC 2.7.1.33), encoded by ECFRIK920_RS26750.

Lipoate metabolism
- ATP + Lipoate <=> lipoyl-AMP(1-) + Diphosphate in the cytosol. RE1944 (EC 2.3.1.65), encoded by ECFRIK920_RS01365.

Isoquinoline alkaloid biosynthesis
- 1,2-Dehydroreticulinium + NADPH <=> NADP+ + (R)-Reticuline in the cytosol. (R)-reticuline:NADP+ oxidoreductase, encoded by WP_001143832.1 or ECFRIK920_RS24725.
- S-Adenosyl-L-methionine + Phospholipid olefinic fatty acid <=> S-Adenosyl-L-homocysteine + H+ + Phospholipid methylene fatty acid in the cytosol. S-Adenosyl-L-methionine:unsaturated-phospholipid methyltransferase, encoded by ECFRIK920_RS25950.

Carbon fixation in photosynthetic organisms
- H2O + Sedoheptulose 1,7-bisphosphate => phosphate + Sedoheptulose 7-phosphate in the cytosol. Sedoheptulose 1,7-bisphosphate 1-phosphohydrolase, encoded by ECFRIK920_RS15525.

Selenoamino acid metabolism
- H2O + Se-Adenosylselenohomocysteine => Adenosine + Selenohomocysteine in the cytosol. Se-Adenosylselenohomocysteine Hydrolase (EC 3.3.1.1), encoded by WP_000891621.1.
- ATP + H2O + Selenide => AMP + phosphate + Selenophosphate in the cytosol. Selenophosphate Synthase (EC 2.7.9.3), encoded by ECFRIK920_RS13545 or (WP_001302096.1 or WP_000371930.1).